Lactobacillus paracasei subsp. paracasei Lpp74 (Tjmoutinho/Lactobacillus), a genome-scale metabolic model of Lacticaseibacillus paracasei subsp. paracasei Lpp74: subsystems with one or two reactions
The model file names no subsystems; reactions are grouped by the subsystem or pathway that their identifiers have in BiGG, VMH, KEGG or MetaCyc, so a group may be only a fragment of its pathway.

Biosynthesis of siderophore group nonribosomal peptides
1. Isochorismate pyruvate-hydrolase, EC 3.3.2.1
   H2O + Isochorismate => Pyruvate + 2,3-Dihydroxy-2,3-dihydrobenzoate  (cytosol)
   Genes: 1256199_._3_._peg_._250 or 1256199_._3_._peg_._251

Limonene and pinene degradation
1. trans-2-Methyl-5-isopropylhexa-2,5-dienal dehydrogenase, EC 1.2.1.-
   H2O + NAD + trans-2-Methyl-5-isopropylhexa-2,5-dienal <=> NADH + 2 H+ + trans-2-Methyl-5-isopropylhexa-2,5-dienoic acid  (cytosol)
   Genes: 1256199_._3_._peg_._2691
2. cis-2-Methyl-5-isopropylhexa-2,5-dienal dehydrogenase, EC 1.2.1.-
   H2O + NAD + cis-2-Methyl-5-isopropylhexa-2,5-dienal <=> NADH + 2 H+ + cis-2-Methyl-5-isopropylhexa-2,5-dienoic acid  (cytosol)
   Genes: 1256199_._3_._peg_._2691

S-adenosyl-L-methionine cycle I
1. S-ribosylhomocysteine lyase, EC 4.4.1.21
   S-Ribosylhomocysteine => Homocysteine + 4-5-dihydroxy-2-3-pentanedione  (cytosol)
   Genes: 1256199_._3_._peg_._1441

superpathway of purines degradation in plants
1. Guanosine aminohydrolase, EC 3.5.4.15
   H2O + H+ + Guanosine <=> NH3 + Xanthosine  (cytosol)
   Genes: 1256199_._3_._peg_._1216

glycerol-3-phosphate to cytochrome bo oxidase electron transfer
1. sn-glycerol 3-phosphate:ubiquinone-8 oxidoreductase, EC 1.1.5.3, 1.1.99.5
   Glycerol-3-phosphate + Ubiquinone-8 => Glycerone-phosphate + Ubiquinol-8  (cytosol)
   Genes: 1256199_._3_._peg_._89
2. anaerobic glycerol-3-phosphate dehydrogenase, EC 1.1.5.3, 1.1.99.5
   Glycerol-3-phosphate + 2-Demethylmenaquinone 8 <=> Glycerone-phosphate + 2-Demethylmenaquinol 8  (cytosol)
   Genes: 1256199_._3_._peg_._89

superpathway of (Kdo)2-lipid A biosynthesis
1. D-arabinose-5-phosphate aldose-ketose-isomerase, EC 5.3.1.13
   D-Arabinose5-phosphate <=> D-Ribulose5-phosphate  (cytosol)
   Genes: 1256199_._3_._peg_._547

(aminomethyl)phosphonate degradation
1. diphosphate phosphohydrolase, EC 3.6.1.1
   H2O + PPi => 2 Phosphate + H+  (cytosol)
   Genes: 1256199_._3_._peg_._1200 or 1256199_._3_._peg_._2911

Phosphonate and phosphinate metabolism
1. CTP:ethanolamine-phosphate cytidylyltransferase, EC 2.7.7.14
   CTP + Ciliatine <=> PPi + H+ + CMPciliatine  (cytosol)
   Genes: 1256199_._3_._peg_._2787

2-deoxy-D-glucose 6-phosphate degradation
1. 2-deoxy-D-gluconate 3-dehydrogenase, EC 1.1.1.125
   NAD + 2-Deoxy-D-gluconate <=> NADH + H+ + 3-Dehydro-2-deoxy-D-gluconate  (cytosol)
   Genes: 1256199_._3_._peg_._548

pyruvate fermentation to opines
1. N-(D-1-carboxyethyl)-beta-alanine:NAD+ oxidoreductase (beta-alanine-forming), EC 1.5.1.26
   H2O + NAD + beta-Alanopine <=> NADH + Pyruvate + H+ + beta-Alanine  (cytosol)
   Genes: 1256199_._3_._peg_._1626

Phenylalanine metabolism
1. acetaldehyde:NAD+ oxidoreductase (CoA-acetylating), EC 1.2.1.10
   NAD + CoA + Acetaldehyde <=> NADH + Acetyl-CoA + H+  (cytosol)
   Genes: 1256199_._3_._peg_._1433
2. L-Phenylalanine:2-oxoglutarate aminotransferase, EC 2.6.1.1, 2.6.1.5, 2.6.1.57
   2-Oxoglutarate + L-Phenylalanine <=> L-Glutamate + Phenylpyruvate  (cytosol)
   Genes: (1256199_._3_._peg_._1070 or 1256199_._3_._peg_._2600) or (1256199_._3_._peg_._1214 or 1256199_._3_._peg_._1225)

Fatty Acid Degradation
1. Acetyl-CoA:acetyl-CoA C-acetyltransferase, EC 2.3.1.9
   2 Acetyl-CoA <=> CoA + Acetoacetyl-CoA  (cytosol)
   Genes: 1256199_._3_._peg_._1838 or 1256199_._3_._peg_._1838
2. primary_alcohol:NAD+ oxidoreductase, EC 1.1.1.1, 1.1.1.71
   NAD + 1-Alcohol <=> NADH + H+ + RCHO  (cytosol)
   Genes: 1256199_._3_._peg_._1093 or 1256199_._3_._peg_._1433

Steroid biosynthesis
1. rxn07312, EC 2.1.1.41
   S-Adenosyl-L-methionine + Cycloartenol <=> S-Adenosyl-homocysteine + H+ + 24-Methylenecycloartanol  (cytosol)
   Genes: 1256199_._3_._peg_._1627
2. S-Adenosyl-L-methionine:zymosterol C-methyltransferase, EC 2.1.1.41
   S-Adenosyl-L-methionine + Zymosterol <=> S-Adenosyl-homocysteine + H+ + Fecosterol  (cytosol)
   Genes: 1256199_._3_._peg_._1627

fructan biosynthesis
1. sucrose:sucrose 1'-beta-D-fructosyltransferase, EC 2.4.1.99
   2 Sucrose <=> D-Glucose + 1F-beta-D-Fructosylsucrose  (cytosol)
   Genes: 1256199_._3_._peg_._238 or 1256199_._3_._peg_._2866

glycerol degradation I
1. glycerol transport in/out via diffusion reversible
   Glycerol [cytosol] <=> Glycerol [extracellular]
   Genes: 1256199_._3_._peg_._1597 or 1256199_._3_._peg_._90

citrate lyase activation
1. ATP:3'-dephospho-CoA 5-triphosphoribosyltransferase, EC 2.4.2.52, 2.7.8.25
   ATP + Dephospho-CoA <=> Adenine + 2'-(5''-triphosphoribosyl)-3'-dephospho-CoA  (cytosol)
   Genes: 1256199_._3_._peg_._1896

Clavulanic acid biosynthesis
1. rxn03762, EC 2.5.1.66
   L-Arginine + Glyceraldehyde3-phosphate <=> Phosphate + H+ + L-N2-(2-Carboxyethyl)arginine  (cytosol)
   Genes: 1256199_._3_._peg_._775

Synthesis and degradation of ketone bodies
1. acetyl-CoA:acetoacetyl-CoA C-acetyltransferase (thioester-hydrolysing, carboxymethyl-forming), EC 2.3.3.10, 4.1.3.5
   H2O + Acetyl-CoA + Acetoacetyl-CoA => CoA + H+ + HMG-CoA  (cytosol)
   Genes: 1256199_._3_._peg_._1840

Arachidonic acid metabolism
1. Glutathione: 15-HPETE oxidoreductase, EC 1.11.1.9
   2 GSH + 15(S)-HPETE <=> H2O + Oxidized glutathione + 15(S)-HETE  (cytosol)
   Genes: 1256199_._3_._peg_._2538
2. Glutathione: 5-HPETE oxidoreductase, EC 1.11.1.9
   2 GSH + 5(S)-HPETE <=> H2O + Oxidized glutathione + 5-HETE  (cytosol)
   Genes: 1256199_._3_._peg_._2538

Ether lipid metabolism
1. rxn07261, EC 2.7.8.1
   CMP + 2 H+ + Plasmenylethanolamine <=> CDPethanolamine + 1-Alkenyl-2-acylglycerol  (cytosol)
   Genes: 1256199_._3_._peg_._1258
2. CDPethanolamine:1-alkyl-2-acylglycerol ethanolaminephosphotransferase, EC 2.7.8.1
   CDPethanolamine + 1-Alkyl-2-acylglycerol <=> CMP + 2 H+ + 1-Alkyl-2-acylglycerophosphoethanolamine  (cytosol)
   Genes: 1256199_._3_._peg_._1258

Lipoic acid metabolism
1. ATP:lipoate adenylyltransferase, EC 2.7.7.63
   ATP + Lipoate <=> PPi + Lipoyl-AMP  (cytosol)
   Genes: 1256199_._3_._peg_._2976

succinoglycan biosynthesis
1. UDP galactose:undecaprenyl-phosphate galactose phosphotransferase, EC 2.7.8.6
   UDP-galactose + Undecaprenylphosphate <=> UMP + alpha-D-Galactosyl-diphosphoundecaprenol  (cytosol)
   Genes: 1256199_._3_._peg_._3023 or 1256199_._3_._peg_._355

Selenocompound metabolism
1. selenophosphate:L-seryl-tRNASec selenium transferase, EC 2.9.1.1
   H+ + Selenophosphate + L-Seryl-tRNA(Sec) <=> Phosphate + L-Selenocysteinyl-tRNA(Sec)  (cytosol)
   Genes: 1256199_._3_._peg_._1372 or 1256199_._3_._peg_._2793

superoxide radicals degradation
1. Superoxide:superoxide oxidoreductase, EC 1.15.1.1
   2 H+ + 2 O2- => O2 + H2O2  (cytosol)
   Genes: 1256199_._3_._peg_._2484

Polycyclic aromatic hydrocarbon degradation
1. rxn03921, EC 1.2.1.-
   H2O + NAD + 1-Hydroxy-2-naphthaldehyde <=> NADH + 2 H+ + 1-Hydroxy-2-naphthoate  (cytosol)
   Genes: 1256199_._3_._peg_._2691
2. 2-formylbenzoate:NAD+ oxidoreductase, EC 1.2.1.78
   H2O + NAD + o-Formylbenzoic acid <=> NADH + 2 H+ + Phthalate  (cytosol)
   Genes: 1256199_._3_._peg_._2691

Lysine degradation
1. 6-Amino-2-oxohexanoate cyclation
   2-Oxo-6-aminocaproate => H2O + H+ + delta1-Piperideine-2-carboxylate  (cytosol)
2. N2-(D-1-carboxylethyl)-L-lysine:NADP+ oxidoreductase (L-lysine-forming), EC 1.5.1.16
   H2O + NADP + Lysopine <=> NADPH + Pyruvate + L-Lysine + H+  (cytosol)
   Genes: 1256199_._3_._peg_._2042

Flavone and flavonol biosynthesis
1. S-Adenosyl-L-methionine:5,7,4'-trihydroxyflavone 4'-O-methyltransferase, EC 2.1.1.75
   S-Adenosyl-L-methionine + Apigenin <=> S-Adenosyl-homocysteine + H+ + Acacetin  (cytosol)
   Genes: 1256199_._3_._peg_._1476

rubber biosynthesis
1. Farnesyl diphosphate:Isopentenyl diphosphate farnesyl cistransferase, EC 2.5.1.-
   Isopentenyldiphosphate + Farnesyldiphosphate => PPi + H+ + trans,trans,cis-Geranylgeranyl diphosphate  (cytosol)
   Genes: 1256199_._3_._peg_._2341

Nitrogen metabolism
1. nitrite:NADP+ oxidoreductase, EC 1.7.1.2, 1.7.1.3
   H2O + NADP + Nitrite <=> NADPH + H+ + Nitrate  (cytosol)
   Genes: 1256199_._3_._peg_._698

sophoraflavanone G biosynthesis
1. dimethylallyl-diphosphate:leachianone-G 2''-dimethylallyltransferase, EC 2.5.1.71
   DMAPP + Leachianone G <=> PPi + H+ + Sophoraflavanone G  (cytosol)
   Genes: 1256199_._3_._peg_._2403

glycerol degradation V
1. Phosphoenolpyruvate:glycerone phosphotransferase, EC 2.7.1.121
   Phosphoenolpyruvate + Glycerone <=> Pyruvate + Glycerone-phosphate  (cytosol)
   Genes: 1256199_._3_._peg_._929 or 1256199_._3_._peg_._929 or 1256199_._3_._peg_._930 or 1256199_._3_._peg_._931

heterolactic fermentation
1. rxn11040, EC 1.1.1.343, 1.1.1.44
   NAD + 6-Phospho-D-gluconate <=> NADH + CO2 + D-Ribulose5-phosphate  (cytosol)
   Genes: 1256199_._3_._peg_._2920 or 1256199_._3_._peg_._481

ATP biosynthesis
1. F(1)-ATPase, EC 3.6.3.14, 7.1.2.2
   ADP [cytosol] + Phosphate [cytosol] + 4 H+ [extracellular] <=> H2O [cytosol] + ATP [cytosol] + 3 H+ [cytosol]
   Genes: 1256199_._3_._peg_._1888 and 1256199_._3_._peg_._1889 and 1256199_._3_._peg_._1890 and 1256199_._3_._peg_._1891 and 1256199_._3_._peg_._1892

D-Alanine metabolism
1. alanine racemase, EC 5.1.1.1
   L-Alanine <=> D-Alanine  (cytosol)
   Genes: 1256199_._3_._peg_._786 or 1256199_._3_._peg_._467
2. D-AlanineD-Alanine ligase (ADP-forming), EC 6.3.2.4
   ATP + 2 D-Alanine => ADP + Phosphate + H+ + Ala-Ala  (cytosol)

Lipopolysaccharide biosynthesis
1. CTP:3-deoxy-D-manno-octulosonate cytidylyltransferase, EC 2.7.7.38
   CTP + KDO => PPi + H+ + CMP-KDO  (cytosol)
   Genes: 1256199_._3_._peg_._2342

superpathway of methylglyoxal degradation
1. D-lactate dehydrogenase, EC 1.1.-.-, 1.1.2.4, 1.1.5.-
   D-Lactate + Ubiquinone-8 => Pyruvate + Ubiquinol-8  (cytosol)
   Genes: 1256199_._3_._peg_._1069 or 1256199_._3_._peg_._2080

dibenzothiophene desulfurization
1. 2'-hydroxybiphenyl-2-sulfinate sulfohydrolase, EC 3.13.1.3
   H2O + 2'-Hydroxybiphenyl-2-sulfinate <=> Sulfite + 2-Biphenylol  (cytosol)
   Genes: 1256199_._3_._peg_._1367 or 1256199_._3_._peg_._1368 or 1256199_._3_._peg_._533

lactose degradation II
1. 3-Ketolactose galactohydrolase, EC 3.2.1.23
   H2O + 3-Ketolactose <=> beta-D-Glucose + 3-Keto-beta-D-galactose  (cytosol)
   Genes: 1256199_._3_._peg_._611

Carotenoid biosynthesis
1. violaxanthin-neoxanthin isomerase (epoxide-opening), EC 5.3.99.9
   Violaxanthin <=> Neoxanthin  (cytosol)
   Genes: 1256199_._3_._peg_._1045 or 1256199_._3_._peg_._2266
2. violaxanthin-neoxanthin isomerase (epoxide-opening), EC 5.3.99.9
   9'-cis-Neoxanthin <=> 9-cis-Violaxanthin  (cytosol)
   Genes: 1256199_._3_._peg_._1045 or 1256199_._3_._peg_._2266

Cyanoamino acid metabolism
1. (Z)-phenylacetaldehyde-oxime hydro-lyase, EC 4.99.1.7
   (Z)-Phenylacetaldehyde oxime <=> H2O + Benzyl cyanide  (cytosol)
   Genes: 1256199_._3_._peg_._786

ophiobolin F biosynthesis
1. geranylgeranyl-diphosphate:isopentenyl-diphosphate transtransferase, EC 2.5.1.81
   Isopentenyldiphosphate + Geranylgeranyl diphosphate => PPi + H+ + pendp  (cytosol)
   Genes: (1256199_._3_._peg_._1080 or 1256199_._3_._peg_._1172 or 1256199_._3_._peg_._1173) or 1256199_._3_._peg_._1171

Metabolism of xenobiotics by cytochrome P450
1. Trichloroethanol:NAD+ oxidoreductase, EC 1.1.1.1
   NADH + H+ + Chloral hydrate <=> H2O + NAD + Trichloroethanol  (cytosol)
   Genes: 1256199_._3_._peg_._1093 or 1256199_._3_._peg_._1433

Glycosphingolipid biosynthesis - ganglio series
1. CMP-N-acetylneuraminate:alpha-N-acetylneuraminyl-2,3-beta-D-galactoside alpha-2,8-N-acetylneuraminyltransferase, EC 2.4.99.8
   CMP-N-acetylneuraminate + GM3 <=> CMP + H+ + GD3  (cytosol)
   Genes: 1256199_._3_._peg_._2309
2. D-Galactosyl-N-acetyl-D-galactosaminyl-(N-acetylneuraminyl)-D- galactosyl-D-glucosylceramide galactohydrolase, EC 3.2.1.23
   H2O + GM1 <=> Galactose + GM2  (cytosol)
   Genes: 1256199_._3_._peg_._611

Benzoate degradation
1. 4-Carboxymuconolactone carboxy-lyase, EC 4.1.1.44
   H+ + 4-Carboxymuconolactone => CO2 + 3-oxoadipate-enol-lactone  (cytosol)
   Genes: 1256199_._3_._peg_._2366 or 1256199_._3_._peg_._2367
2. 4-hydroxybenzoate,NADPH:oxygen oxidoreductase (1-hydroxylating, decarboxylating), EC 1.14.13.64
   H2O + NADP + CO2 + Quinol => NADPH + O2 + 2 H+ + 4-Hydroxybenzoate  (cytosol)

long-chain fatty acid activation
1. acyl-coenzyme A ligase, EC 6.2.1.3
   ATP + CoA + ocdca => PPi + AMP + H+ + strcoa  (cytosol)
   Genes: 1256199_._3_._peg_._969
2. acyl-coenzyme A ligase, EC 6.2.1.3
   ATP + CoA + Myristic acid => PPi + AMP + H+ + Myristoyl-CoA  (cytosol)
   Genes: 1256199_._3_._peg_._969

vicianin bioactivation
1. rxn02604, EC 3.2.1.119
   Mandelonitrile + Vicianose <=> H2O + (R)-Vicianin  (cytosol)
   Genes: 1256199_._3_._peg_._562

L-lysine biosynthesis V
1. rxn04658, EC 1.2.1.-
   NADPH + H+ + N2-Acetyl-L-aminoadipyl-delta-phosphate => NADP + Phosphate + N2-Acetyl-L-aminoadipate semialdehyde  (cytosol)
   Genes: 1256199_._3_._peg_._2691

superpathway of cytosolic glycolysis (plants), pyruvate dehydrogenase and TCA cycle
1. 2-Oxoglutarate dehydrogenase complex, EC 1.2.1.M9, 1.2.4.2, 1.8.1.4
   NAD + CoA + 2-Oxoglutarate <=> NADH + CO2 + Succinyl-CoA  (cytosol)
   Genes: 1256199_._3_._peg_._940

Drug metabolism - other enzymes
1. 5-fluorouridine monophosphate:diphosphate phospho-alpha-D-ribosyl-transferase, EC 2.4.2.10
   PRPP + 5-FU <=> PPi + 5-Fluorouridine monophosphate  (cytosol)
   Genes: 1256199_._3_._peg_._2643
2. 5'-deoxy-5-fluorocytidine aminohydrolase, EC 3.5.4.5
   H2O + H+ + 5'-Deoxy-5-fluorocytidine <=> NH3 + Doxifluridine  (cytosol)
   Genes: 1256199_._3_._peg_._2306

C5-Branched dibasic acid metabolism
1. methyloxaloacetate carboxy-lyase (2-oxobutanoate-forming), EC 4.1.1.3
   CO2 + 2-Oxobutyrate <=> H+ + Methyloxaloacetate  (cytosol)
   Genes: 1256199_._3_._peg_._2947

Tyrosine metabolism
1. 4-Hydroxyphenylpyruvate:oxygen oxidoreductase (decarboxylating), EC 1.2.3.13
   O2 + 2 p-hydroxyphenylpyruvate <=> 2 CO2 + 2 4-Hydroxyphenylacetate  (cytosol)
   Genes: 1256199_._3_._peg_._1053 or 1256199_._3_._peg_._1842
2. 3,4-Dihydroxyphenylethyleneglycol:NAD+ oxidoreductase, EC 1.1.1.1
   NAD + 3,4-Dihydroxyphenylethyleneglycol <=> NADH + H+ + 3,4-Dihydroxymandelaldehyde  (cytosol)
   Genes: 1256199_._3_._peg_._1093 or 1256199_._3_._peg_._1433

sedoheptulose bisphosphate bypass
1. ATP:Sedoheptulose 7-phosphate 1-phosphotransferase, EC 2.7.1.11
   ATP + Sedoheptulose7-phosphate <=> ADP + H+ + Sedoheptulose 1,7-bisphosphate  (cytosol)
   Genes: 1256199_._3_._peg_._2958

Polyketide sugar unit biosynthesis
1. dTDP-4-amino-4,6-dideoxy-D-glucose ammonia-lyase(dTDP-3-oxo-4,6-dideoxy-D-glucose-forming), EC 4.3.1.-
   dTDP-4-amino-4,6-dideoxy-D-glucose <=> NH3 + dTDP-3-oxo-4,6-dideoxy-D-glucose  (cytosol)
   Genes: 1256199_._3_._peg_._2661

pentose phosphate pathway (oxidative branch) I
1. D-glucose-6-phosphate:NADP+ 1-oxidoreductase, EC 1.1.1.363, 1.1.1.49
   NADP + D-glucose-6-phosphate <=> NADPH + H+ + 6-phospho-D-glucono-1-5-lactone  (cytosol)
   Genes: 1256199_._3_._peg_._1431

2'-deoxymugineic acid phytosiderophore biosynthesis
1. S-adenosyl-L-methionine:S-adenosyl-L-methionine 3-amino-3-carboxypropyltransferase, EC 2.5.1.43
   3 S-Adenosyl-L-methionine <=> 4 H+ + 3 5-Methylthioadenosine + Nicotianamine  (cytosol)
   Genes: 1256199_._3_._peg_._1703

superpathway of pentose and pentitol degradation
1. D-Arabinonate hydro-lyase, EC 4.2.1.5
   D-Arabinonate <=> H2O + 2-Dehydro-3-deoxy-D-xylonate  (cytosol)
   Genes: 1256199_._3_._peg_._926

enterobacterial common antigen biosynthesis
1. UDP-N-acetyl-D-glucosamine:undecaprenyl-phosphate N-acetyl-D-glucosamine phosphotransferase, EC 2.7.8.33
   UDP-N-acetylglucosamine + Undecaprenylphosphate => UMP + Undecaprenyl diphospho N-acetyl-glucosamine  (cytosol)

poly(ribitol phosphate) wall teichoic acid biosynthesis I (B. subtilis)
1. UDP-N-acetyl-D-mannosamine:N-acetyl-beta-D-glucosaminyldiphosphoundecaprenol beta-1,4-N-acetylmannosaminyltransferase, EC 2.4.1.187
   UDP-N-acetyl-D-mannosamine + Undecaprenyl diphospho N-acetyl-glucosamine => UDP + N-Acetyl-beta-D-mannosaminyl-1,4-N-acetyl-D- glucosaminyldiphosphoundecaprenol  (cytosol)

superpathway of chorismate metabolism
1. 1,4-dihydroxy-2-naphthoate octaprenyltransferase, EC 2.5.1.74
   1-4-Dihydroxy-2-naphthoate + Farnesylfarnesylgeraniol => CO2 + PPi + 2-Demethylmenaquinol 8  (cytosol)
2. S-adenosylmethione:2-demthylmenaquinole methyltransferase (menaquinone 8), EC 2.1.1.163
   S-Adenosyl-L-methionine + 2-Demethylmenaquinol 8 => S-Adenosyl-homocysteine + H+ + Menaquinol 8  (cytosol)